Glycolysis/gluconeogenesis in Brevibacillus brevis NBRC 100599
Subsystem of AGORA2 Brevibacillus brevis NBRC 100599, a genome-scale metabolic model of Brevibacillus brevis NBRC 100599, version 2.01. It holds 31 reactions and 45 genes.

1. 6-phospho-beta-glucosidase (6PHBG), EC 3.2.1.86
   H2O + Salicin 6-phosphate -> 2-(Hydroxymethyl)phenol + D-Glucose 6-phosphate  (cytosol)
   Genes: g.1051.peg.5041

2. alpha-D-Glucose 6-phosphate ketol-isomerase (G6PI), EC 5.3.1.9
   D-Glucose 6-phosphate <-> beta-D-glucose 6-phosphate  (cytosol)
   Genes: g.1051.peg.5172

3. beta-D-Glucose 6-phosphate ketol-isomerase (G6PI3), EC 5.3.1.9
   beta-D-glucose 6-phosphate <-> D-Fructose 6-phosphate  (cytosol)
   Genes: g.1051.peg.5408 or g.1051.peg.5172

4. Phosphofructokinase (PFK), EC 2.7.1.11
   ATP + D-Fructose 6-phosphate -> ADP + D-Fructose 1,6-bisphosphate + H+  (cytosol)
   Genes: 358681.3.1374_22.peg

5. Fructose-Bisphosphate Aldolase (FBA), EC 4.1.2.13
   D-Fructose 1,6-bisphosphate <-> Dihydroxyacetone phosphate + Glyceraldehyde 3-phosphate  (cytosol)
   Genes: 358681.3.5424_5.peg

6. Triose-Phosphate Isomerase (TPI), EC 5.3.1.1
   Dihydroxyacetone phosphate <-> Glyceraldehyde 3-phosphate  (cytosol)
   Genes: 358681.3.5179_45.peg

7. Glyceraldehyde-3-Phosphate Dehydrogenase (GAPD), EC 1.2.1.12, 1.2.1.59
   Glyceraldehyde 3-phosphate + NAD+ + phosphate <-> 3-Phospho-D-glyceroyl phosphate + H+ + NADH  (cytosol)

8. Diphosphoglyceromutase (DPGM), EC 5.4.2.4
   3-Phospho-D-glyceroyl phosphate <-> 2,3-bisphosphonato-D-glycerate(5-) + H+  (cytosol)
   Genes: g.1051.peg.218 or g.1051.peg.3753

9. Phosphoglycerate Kinase (PGK), EC 2.7.2.3
   3-Phospho-D-glycerate + ATP <-> 3-Phospho-D-glyceroyl phosphate + ADP  (cytosol)
   Genes: 358681.3.5180_30.peg

10. Fructose-Bisphosphatase (FBP), EC 3.1.3.11
   D-Fructose 1,6-bisphosphate + H2O -> D-Fructose 6-phosphate + phosphate  (cytosol)
   Genes: 358681.3.4736_10.peg or 358681.3.5421_10.peg

11. Glucose-6-Phosphate Isomerase (PGI), EC 5.3.1.9
   D-Glucose 6-phosphate <-> D-Fructose 6-phosphate  (cytosol)
   Genes: 358681.3.5744_29.peg or 358681.3.886_27.peg

12. Phosphoglucomutase (PGMT), EC 5.4.2.2, 5.4.2.5, 5.4.2.8
   D-Glucose 1-phosphate <-> D-Glucose 6-phosphate  (cytosol)

13. Salicin 6 phosphate glucohydrolase (6PHBG2), EC 3.2.1.86
   H2O + Salicin 6-phosphate -> 2-(Hydroxymethyl)phenol + beta-D-glucose 6-phosphate  (cytosol)
   Genes: g.1051.peg.5041 or g.1051.peg.5041

14. Arbutin 6-phosphate glucohydrolase (AB6PGH), EC 3.2.1.86
   Arbutin 6-phosphate + H2O -> D-Glucose 6-phosphate + Hydroquinone  (cytosol)
   Genes: g.1051.peg.5041

15. Arbutin 6-phosphate glucohydrolase (AB6PGH2), EC 3.2.1.86
   Arbutin 6-phosphate + H2O -> beta-D-glucose 6-phosphate + Hydroquinone  (cytosol)
   Genes: g.1051.peg.5041 or g.1051.peg.5041

16. alcohol dehydrogenase (ethanol) (ALCD2x), EC 1.1.1.1, 1.1.1.71
   Ethanol + NAD+ <-> Acetaldehyde + H+ + NADH  (cytosol)
   Genes: (g.1051.peg.5299 or g.1051.peg.4271 or g.1051.peg.4958) or (g.1051.peg.5299 or g.1051.peg.4271 or g.1051.peg.4958)

17. Aldehyde Dehydrogenase (Acetaldehyde, NAD) (ALDD2x), EC 1.2.1.3, 1.2.1.5
   Acetaldehyde + H2O + NAD+ -> Acetate + 2 H+ + NADH  (cytosol)
   Genes: g.1051.peg.3927 or g.1051.peg.3538 or g.1051.peg.2317 or g.1051.peg.5056 or g.1051.peg.5671 or g.1051.peg.1909 or g.1051.peg.2096 or g.1051.peg.5066 or g.1051.peg.4097 or g.1051.peg.4944

18. Acetyl Coenzyme A Synthetase (ACS), EC 6.2.1.1
   Acetate + ATP + CoA -> Acetyl-CoA + AMP + Diphosphate  (cytosol)
   Genes: g.1051.peg.1142

19. pyruvate dehydrogenase (dihydrolipoamide) reversible (PDHbr), EC 2.3.1.12
   S-Acetyldihydrolipoamide + CoA <-> Acetyl-CoA + dihydrolipoamide  (cytosol)
   Genes: g.1051.peg.2567 or g.1051.peg.4664

20. pyruvate dehydrogenase (dihydrolipoamide dehydrogenase) (PDHc), EC 1.8.1.4
   dihydrolipoamide + NAD+ -> H+ + lipoamide + NADH  (cytosol)
   Genes: (g.1051.peg.1844 or g.1051.peg.1481) or (g.1051.peg.2004 or g.1051.peg.2233) or g.1051.peg.4735

21. aldehyde dehydrogenase D glyceraldehyde NAD (ALDD8x)
   D-Glyceraldehyde + H2O + NAD+ -> D-glycerate + 2 H+ + NADH  (cytosol)
   Genes: g.1051.peg.5671 or g.1051.peg.1909 or g.1051.peg.2096 or g.1051.peg.4097 or g.1051.peg.5066 or g.1051.peg.4944 or g.1051.peg.3927 or g.1051.peg.3538 or g.1051.peg.5056 or g.1051.peg.2317

22. 6-phospho-beta-glucosidase (BGLA1), EC 3.2.1.86
   6-Phospho-beta-D-glucosyl-(1,4)-D-glucose + H2O -> D-Glucose 6-phosphate + D-glucose  (cytosol)
   Genes: g.1051.peg.5041 or g.1051.peg.5041

23. Hexokinase (D-Glucose:ATP) (HEX1), EC 2.7.1.1, 2.7.1.2
   ATP + D-glucose -> ADP + D-Glucose 6-phosphate + H+  (cytosol)
   Genes: 358681.3.peg.703

24. Enolase (ENO), EC 4.2.1.11
   D-Glycerate 2-phosphate <-> H2O + Phosphoenolpyruvate  (cytosol)
   Genes: 358681.3.5177_3.peg

25. Pyruvate Kinase (PYK), EC 2.7.1.40
   ADP + H+ + Phosphoenolpyruvate -> ATP + Pyruvate  (cytosol)
   Genes: 358681.3.1375_36.peg

26. L-Lactate Dehydrogenase (LDH_L), EC 1.1.1.27
   L-lactate + NAD+ <-> H+ + NADH + Pyruvate  (cytosol)
   Genes: g.1051.peg.230 or g.1051.peg.230

27. phosphoenolpyruvate synthase (PPS), EC 2.7.9.2
   ATP + H2O + Pyruvate -> AMP + 2 H+ + Phosphoenolpyruvate + phosphate  (cytosol)
   Genes: g.1051.peg.3169

28. fructose-1-phosphate kinase (FRUK), EC 2.7.1.56
   ATP + D-Fructose 1-phosphate -> ADP + D-Fructose 1,6-bisphosphate + H+  (cytosol)
   Genes: 358681.3.peg.5775

29. ATPD-glucose 6-phosphotransferase (HEXb), EC 2.7.1.1
   ATP + beta D-glucose -> ADP + beta-D-glucose 6-phosphate + H+  (cytosol)
   Genes: g.1051.peg.5288

30. Phosphofructokinase (PFK_2), EC 2.7.1.11
   ATP + D-Tagatose 6-phosphate -> ADP + H+ + D-Tagatose 1,6-biphosphate  (cytosol)
   Genes: (g.1051.peg.5828 and unknown gene) or g.1051.peg.945 or g.1051.peg.1047

31. Phosphoglycerate Mutase (PGM), EC 5.4.2.1, 5.4.2.11, 5.4.2.12
   D-Glycerate 2-phosphate <-> 3-Phospho-D-glycerate  (cytosol)
   Genes: 358681.3.5178_34.peg